Cellulomonas_SEED_model (itsamit/GCM): Galactose metabolism
Organism: an organism or community that the file does not name
11 reactions and 10 genes.
The model file names no subsystems; reactions are grouped by the subsystem or pathway that their identifiers have in BiGG, VMH, KEGG or MetaCyc, so a group may be only a fragment of its pathway.

reaction | equation | compartment | EC | gene rule | PMID
UDPglucose 4-epimerase | UDP-glucose <=> UDP-galactose | cytosol_0 | 5.1.3.2 | fig|6666666.1000126.peg.2892 or fig|6666666.1000126.peg.2182 | -
UTP alpha D galactose 1 phosphate uridylyltransferase | UTP + D-Galactose <=> PPi + UDP-galactose | cytosol_0 | 2.7.7.10 | fig|6666666.1000126.peg.1795 | -
D-Galactose 6-phosphate ketol-isomerase | 6-Phospho-D-galactose <=> D-Tagatose | cytosol_0 | 5.3.1.26 | fig|6666666.1000126.peg.2073 | -
ATP:D-tagatose-6-phosphate 1-phosphotransferase | ATP + D-Tagatose <=> ADP + H+ + D-Tagatose | cytosol_0 | 2.7.1.11, 2.7.1.144, 2.7.1.56 | fig|6666666.1000126.peg.1037 or fig|6666666.1000126.peg.1796 | -
a-galactosidase (stachyose) | H2O + Stachyose => Galactose + Melitose | cytosol_0 | 3.2.1.22 | fig|6666666.1000126.peg.2526 or fig|6666666.1000126.peg.2066 | -
melibiose galactohydrolase | H2O + Melibiose <=> D-Glucose + Galactose | cytosol_0 | 3.2.1.22 | fig|6666666.1000126.peg.2066 or fig|6666666.1000126.peg.2526 | -
ATP:D-galactose 1-phosphotransferase | ATP + Galactose <=> ADP + H+ + D-Galactose | cytosol_0 | 2.7.1.6 | fig|6666666.1000126.peg.1796 | -
Raffinose galactohydrolase | H2O + Melitose => Sucrose + Galactose | cytosol_0 | 3.2.1.22 | fig|6666666.1000126.peg.2066 or fig|6666666.1000126.peg.2526 | -
sucrose glucohydrolase | H2O + Sucrose => D-Glucose + D-Fructose | cytosol_0 | 3.2.1.10, 3.2.1.20, 3.2.1.48 | fig|6666666.1000126.peg.264 | -
2 dehydro 3 deoxy D galactonate 6 phosphate D glyceraldehyde 3 phosphate lyase pyruvate forming | 2-Dehydro-3-deoxy-D-galactonate <=> Pyruvate + Glyceraldehyde3-phosphate | cytosol_0 | 4.1.2.21, 4.1.2.55 | fig|6666666.1000126.peg.3284 | -
rxn03838 | H2O + Manninotriose => Galactose + Melibiose | cytosol_0 | 3.2.1.22 | fig|6666666.1000126.peg.2066 or fig|6666666.1000126.peg.2526 | -

Genes: fig|6666666.1000126.peg.1037, fig|6666666.1000126.peg.1796, fig|6666666.1000126.peg.2892, fig|6666666.1000126.peg.2182, fig|6666666.1000126.peg.264, fig|6666666.1000126.peg.2073, fig|6666666.1000126.peg.2066, fig|6666666.1000126.peg.2526, fig|6666666.1000126.peg.1795, fig|6666666.1000126.peg.3284